# Metabolic pathways - Paraburkholderia aromaticivorans (part 11 of 11)
KEGG pathway parb01100
Organism: Paraburkholderia aromaticivorans (Prokaryotes > Bacteria > Betaproteobacteria > Paraburkholderia)
The steps and any description are KEGG's general ones. This genome's genes are matched to them by orthology.

## Further reactions
* 2-Deoxy-D-ribose 5-phosphate <=> Deoxyribose. 2-Deoxy-D-ribose 5-phosphate + ADP <=> Deoxyribose + ATP (R02750, EC 2.7.1.15). Catalysed by ribokinase: rbsK.
* 3-Oxoacyl-[acyl-carrier protein] <=> (3R)-3-Hydroxyacyl-[acyl-carrier protein]. (3R)-3-Hydroxyacyl-[acyl-carrier protein] + NADP+ <=> 3-Oxoacyl-[acyl-carrier protein] + NADPH + H+ (R02767, EC 1.1.1.100). Catalysed by 3-oxoacyl-[acyl-carrier protein] reductase: fabG, CJU94_09700, CJU94_14525, CJU94_14605, CJU94_16745, CJU94_17950, CJU94_18750, CJU94_29840, CJU94_39925, CJU94_39930.
* (3R)-3-Hydroxyacyl-[acyl-carrier protein] <=> trans-2,3-Dehydroacyl-[acyl-carrier protein]. (3R)-3-Hydroxyacyl-[acyl-carrier protein] <=> trans-2,3-Dehydroacyl-[acyl-carrier protein] + H2O (R10208, EC 4.2.1.59). Catalysed by 3-hydroxyacyl-[acyl-carrier-protein] dehydratase: fabZ.
* UDP-N-acetylmuramoyl-L-alanine <=> UDP-N-acetylmuramoyl-L-alanyl-D-glutamate. ATP + UDP-N-acetylmuramoyl-L-alanine + D-Glutamate <=> ADP + Orthophosphate + UDP-N-acetylmuramoyl-L-alanyl-D-glutamate (R02783, EC 6.3.2.9). Catalysed by UDP-N-acetylmuramoylalanine--D-glutamate ligase: CJU94_07605.
* UDP-N-acetylmuramoyl-L-alanyl-gamma-D-glutamyl-L-lysine <=> UDPMurNAc(oyl-L-Ala-D-gamma-Glu-L-Lys-D-Ala-D-Ala). ATP + UDP-N-acetylmuramoyl-L-alanyl-gamma-D-glutamyl-L-lysine + D-Alanyl-D-alanine <=> ADP + Orthophosphate + UDPMurNAc(oyl-L-Ala-D-gamma-Glu-L-Lys-D-Ala-D-Ala) (R04573, EC 6.3.2.10). Catalysed by UDP-N-acetylmuramoyl-tripeptide--D-alanyl-D-alanine ligase: CJU94_07595.
* UDPMurNAc(oyl-L-Ala-D-gamma-Glu-L-Lys-D-Ala-D-Ala) <=> MurAc(oyl-L-Ala-D-gamma-Glu-L-Lys-D-Ala-D-Ala)-diphospho-undecaprenol. UDPMurNAc(oyl-L-Ala-D-gamma-Glu-L-Lys-D-Ala-D-Ala) + di-trans,poly-cis-Undecaprenyl phosphate <=> UMP + MurAc(oyl-L-Ala-D-gamma-Glu-L-Lys-D-Ala-D-Ala)-diphospho-undecaprenol (R05629, EC 2.7.8.13). Catalysed by phospho-N-acetylmuramoyl-pentapeptide-transferase: CJU94_07600.
* MurAc(oyl-L-Ala-D-gamma-Glu-L-Lys-D-Ala-D-Ala)-diphospho-undecaprenol <=> Undecaprenyl-diphospho-N-acetylmuramoyl-(N-acetylglucosamine)-L-alanyl-gamma-D-glutamyl-L-lysyl-D-alanyl-D-alanine. MurAc(oyl-L-Ala-D-gamma-Glu-L-Lys-D-Ala-D-Ala)-diphospho-undecaprenol + UDP-N-acetyl-alpha-D-glucosamine <=> Undecaprenyl-diphospho-N-acetylmuramoyl-(N-acetylglucosamine)-L-alanyl-gamma-D-glutamyl-L-lysyl-D-alanyl-D-alanine + UDP (R05662, EC 2.4.1.227). Catalysed by UDP-N-acetylglucosamine--N-acetylmuramyl-(pentapeptide) pyrophosphoryl-undecaprenol N-acetylglucosamine transferase: murG.
* XTP <=> Xanthosine 5'-phosphate. XTP + H2O <=> Xanthosine 5'-phosphate + Diphosphate (R02720, EC 3.6.1.66). Catalysed by XTP/dITP diphosphohydrolase: rdgB.
* Pantetheine <=> Pantetheine 4'-phosphate. ATP + Pantetheine <=> ADP + Pantetheine 4'-phosphate (R02971, EC 2.7.1.33). Catalysed by type III pantothenate kinase: CJU94_04115.
* UDP-N-acetylmuramoyl-L-alanine <=> UDP-N-acetylmuramate. ATP + UDP-N-acetylmuramate + L-Alanine <=> ADP + Orthophosphate + UDP-N-acetylmuramoyl-L-alanine (R03193, EC 6.3.2.8). Catalysed by UDP-N-acetylmuramate--alanine ligase: CJU94_07620.
* 4-Trimethylammoniobutanal <=> 4-Trimethylammoniobutanoate. 4-Trimethylammoniobutanal + NAD+ + H2O <=> 4-Trimethylammoniobutanoate + NADH + H+ (R03283, EC 1.2.1.3). Catalysed by aldehyde dehydrogenase (NAD+): CJU94_00800, CJU94_13770, CJU94_17490, CJU94_22200, CJU94_27445, CJU94_29890, CJU94_31770, CJU94_32020, CJU94_32300.
* 3-Hydroxyphenylacetate <=> 3,4-Dihydroxyphenylacetate. 3-Hydroxyphenylacetate + Oxygen + NADH + H+ <=> 3,4-Dihydroxyphenylacetate + NAD+ + H2O (R03299, EC 1.14.14.9). Catalysed by flavin reductase (NADH): hpaC.
* 2-Carboxy-2,5-dihydro-5-oxofuran-2-acetate <=> 3-Carboxy-cis,cis-muconate (R03307, EC 5.5.1.2). Catalysed by 3-carboxy-cis,cis-muconate cycloisomerase: CJU94_26205, CJU94_33495.
* 3-Carboxy-cis,cis-muconate <=> 3,4-Dihydroxybenzoate. 3,4-Dihydroxybenzoate + Oxygen <=> 3-Carboxy-cis,cis-muconate (R01631, EC 1.13.11.3). Catalysed by protocatechuate 3,4-dioxygenase, alpha subunit: pcaG (CJU94_29635); protocatechuate 3,4-dioxygenase, beta subunit: pcaH (CJU94_29640).
* 3-(2,3-Dihydroxyphenyl)propanoate <=> 2-Hydroxy-6-oxonona-2,4-diene-1,9-dioate. 3-(2,3-Dihydroxyphenyl)propanoate + Oxygen <=> 2-Hydroxy-6-oxonona-2,4-diene-1,9-dioate (R04376, EC 1.13.11.16). Catalysed by 2,3-dihydroxyphenylpropionate 1,2-dioxygenase: mhpB.
* 2-Carboxy-2,5-dihydro-5-oxofuran-2-acetate <=> 2-Oxo-2,3-dihydrofuran-5-acetate. 2-Carboxy-2,5-dihydro-5-oxofuran-2-acetate <=> 2-Oxo-2,3-dihydrofuran-5-acetate + CO2 (R03470, EC 4.1.1.44). Catalysed by 4-carboxymuconolactone decarboxylase: CJU94_16080, CJU94_23465, CJU94_24015, pcaC (CJU94_26195), CJU94_26730.
* 3'-AMP <=> Adenosine. 3'-AMP + H2O <=> Adenosine + Orthophosphate (R01562, EC 3.1.3.6). Catalysed by 5'/3'-nucleotidase: CJU94_15990, CJU94_22870.
* 3'-UMP <=> Uridine. 3'-UMP + H2O <=> Uridine + Orthophosphate (R01877, EC 3.1.3.6). Catalysed by 5'/3'-nucleotidase: CJU94_15990, CJU94_22870.
* Cyanate <=> Carbamate. Cyanate + H+ + HCO3- <=> CO2 + Carbamate (R03546, EC 4.2.1.104). Catalysed by cyanate lyase: cynS (CJU94_14600), cynS (CJU94_26680).
* Carbamate <=> Carbamoyl phosphate. ATP + Carbamate <=> ADP + Carbamoyl phosphate (R01395, EC 2.7.2.2, 6.3.5.5). Catalysed by carbamate kinase: arcC; carbamoyl-phosphate synthase large subunit: carB; carbamoyl-phosphate synthase small subunit: CJU94_10620.
* L-Selenocysteine <=> L-Alanine + Hydrogen selenide. L-Selenocysteine + Reduced acceptor <=> Hydrogen selenide + L-Alanine + Acceptor (R03599, EC 4.4.1.16). Catalysed by cysteine desulfurase / selenocysteine lyase: CJU94_21845.
* Hydrogen selenide <=> Selenophosphoric acid. ATP + Hydrogen selenide + H2O <=> AMP + Selenophosphoric acid + Orthophosphate (R03595, EC 2.7.9.3). Catalysed by selenide, water dikinase: CJU94_30440.
* Selenophosphoric acid <=> L-Selenocysteinyl-tRNA(Sec). L-Seryl-tRNA(Sec) + Selenophosphoric acid <=> L-Selenocysteinyl-tRNA(Sec) + Orthophosphate (R08219, EC 2.9.1.1). Catalysed by L-seryl-tRNA(Ser) seleniumtransferase: CJU94_30475.
* Glutaminyl-tRNA <=> L-Glutamine. ATP + L-Glutamine + tRNA(Gln) <=> AMP + Diphosphate + Glutaminyl-tRNA (R03652, EC 6.1.1.18). Catalysed by glutaminyl-tRNA synthetase: CJU94_10810.
* 2-Dehydro-3-deoxy-L-fuconate <=> L-Fuconate. L-Fuconate <=> 2-Dehydro-3-deoxy-L-fuconate + H2O (R03688, EC 4.2.1.68). Catalysed by L-fuconate dehydratase: CJU94_33760.
* Phylloquinone <=> Phylloquinol. Phylloquinone + NADH + H+ <=> Phylloquinol + NAD+ (R03816, EC 1.6.5.2). Catalysed by NAD(P)H dehydrogenase (quinone): CJU94_32820; NAD(P)H dehydrogenase (quinone): CJU94_06500, wrbA; NAD(P)H dehydrogenase (quinone): CJU94_30765, CJU94_34085.
* Glutaminyl-tRNA <=> L-Glutamyl-tRNA(Gln). Glutaminyl-tRNA + L-Glutamate + Orthophosphate + ADP <=> L-Glutamyl-tRNA(Gln) + L-Glutamine + ATP + H2O (R03905, EC 6.3.5.7). Catalysed by aspartyl-tRNA(Asn)/glutamyl-tRNA(Gln) amidotransferase subunit A: CJU94_04875, CJU94_09765, CJU94_39795, CJU94_39910; aspartyl-tRNA(Asn)/glutamyl-tRNA(Gln) amidotransferase subunit B: CJU94_04870; aspartyl-tRNA(Asn)/glutamyl-tRNA(Gln) amidotransferase subunit C: CJU94_04880.
* 3'-CMP <=> Cytidine. 3'-CMP + H2O <=> Cytidine + Orthophosphate (R02370, EC 3.1.3.6). Catalysed by 5'/3'-nucleotidase: CJU94_15990, CJU94_22870.
* 3-Hydroxyisovaleryl-CoA <=> 3-Methylcrotonyl-CoA. 3-Hydroxyisovaleryl-CoA <=> 3-Methylcrotonyl-CoA + H2O (R04137, EC 4.2.1.17). Catalysed by enoyl-CoA hydratase: CJU94_07515.
* 2-Aminoethylphosphonate <=> Phosphonoacetaldehyde. 2-Aminoethylphosphonate + Pyruvate <=> Phosphonoacetaldehyde + L-Alanine (R04152, EC 2.6.1.37). Catalysed by 2-aminoethylphosphonate-pyruvate transaminase: CJU94_14615, CJU94_32430.
* (2S,3S)-3-Hydroxy-2-methylbutanoyl-CoA <=> 2-Methylbut-2-enoyl-CoA. (2S,3S)-3-Hydroxy-2-methylbutanoyl-CoA <=> 2-Methylbut-2-enoyl-CoA + H2O (R04204, EC 4.2.1.17). Catalysed by enoyl-CoA hydratase: CJU94_07515.
* 2-Methylbut-2-enoyl-CoA <=> (S)-2-Methylbutanoyl-CoA. (S)-2-Methylbutanoyl-CoA + Acceptor <=> 2-Methylbut-2-enoyl-CoA + Reduced acceptor (R03172, EC 1.3.8.1, 1.3.8.7). Catalysed by butyryl-CoA dehydrogenase: CJU94_04255; acyl-CoA dehydrogenase: CJU94_16625, CJU94_18405, CJU94_27895, CJU94_29780, CJU94_29805.
* O-1-Alk-1-enyl-2-acyl-sn-glycero-3-phosphoethanolamine <=> 1-Alkenyl-2-acylglycerol. O-1-Alk-1-enyl-2-acyl-sn-glycero-3-phosphoethanolamine + H2O <=> 1-Alkenyl-2-acylglycerol + Ethanolamine phosphate (R07381, EC 3.1.4.3). Catalysed by phospholipase C: CJU94_00790, CJU94_11360, CJU94_21410, CJU94_28220, CJU94_34160.
* 4-Carboxy-4-hydroxy-2-oxoadipate <=> (1E)-4-Oxobut-1-ene-1,2,4-tricarboxylate. 4-Carboxy-4-hydroxy-2-oxoadipate <=> (1E)-4-Oxobut-1-ene-1,2,4-tricarboxylate + H2O (R04478, EC 4.2.1.83). Catalysed by 4-oxalmesaconate hydratase: CJU94_31880.
* 3-(3-Hydroxyphenyl)propanoic acid <=> 3-(2,3-Dihydroxyphenyl)propanoate. 3-(3-Hydroxyphenyl)propanoic acid + Oxygen + NADH + H+ <=> 3-(2,3-Dihydroxyphenyl)propanoate + H2O + NAD+ (R06786, EC 1.14.13.127). Catalysed by 3-(3-hydroxy-phenyl)propionate hydroxylase: CJU94_23045, CJU94_24445, CJU94_27350, CJU94_31710.
* Phenylpropanoate <=> cis-3-(Carboxy-ethyl)-3,5-cyclo-hexadiene-1,2-diol. Phenylpropanoate + Oxygen + NADH + H+ <=> cis-3-(Carboxy-ethyl)-3,5-cyclo-hexadiene-1,2-diol + NAD+ (R06782, EC 1.14.12.19). Catalysed by 3-phenylpropionate/trans-cinnamate dioxygenase ferredoxin reductase component: CJU94_28335, CJU94_37805; 3-phenylpropionate/trans-cinnamate dioxygenase ferredoxin component: CJU94_28395.
* 5-Hydroxyindoleacetaldehyde <=> 5-Hydroxyindoleacetate. 5-Hydroxyindoleacetaldehyde + NAD+ + H2O <=> 5-Hydroxyindoleacetate + H+ + NADH (R04903, EC 1.2.1.3). Catalysed by aldehyde dehydrogenase (NAD+): CJU94_00800, CJU94_13770, CJU94_17490, CJU94_22200, CJU94_27445, CJU94_29890, CJU94_31770, CJU94_32020, CJU94_32300.
* L-Selenocystathionine <=> Selenohomocysteine. L-Selenocystathionine + H2O <=> Selenohomocysteine + Ammonia + Pyruvate (R04941, EC 4.4.1.13). Catalysed by cysteine-S-conjugate beta-lyase: CJU94_15900.
* Selenohomocysteine <=> L-Selenomethionine. Selenohomocysteine + 5-Methyltetrahydropteroyltri-L-glutamate <=> L-Selenomethionine + Tetrahydropteroyltri-L-glutamate (R09365, EC 2.1.1.13, 2.1.1.14). Catalysed by 5-methyltetrahydrofolate--homocysteine methyltransferase: CJU94_04175, CJU94_04180; 5-methyltetrahydropteroyltriglutamate--homocysteine methyltransferase: CJU94_22940.
* L-Selenomethionine <=> Selenomethionyl-tRNA(Met). ATP + L-Selenomethionine + tRNA(Met) <=> AMP + Diphosphate + Selenomethionyl-tRNA(Met) (R04773, EC 6.1.1.10). Catalysed by methionyl-tRNA synthetase: CJU94_01205.
* Guanosine 3'-phosphate <=> Guanosine. Guanosine 3'-phosphate + H2O <=> Guanosine + Orthophosphate (R02148, EC 3.1.3.6). Catalysed by 5'/3'-nucleotidase: CJU94_15990, CJU94_22870.
* Ethanol <=> Acetaldehyde. Ethanol + 2 Ferricytochrome c <=> 2 Ferrocytochrome c + Acetaldehyde + 2 H+ (R05198, EC 1.1.2.8). Catalysed by alcohol dehydrogenase (cytochrome c): CJU94_14945, CJU94_31280.
* trans-3-Chloroacrylic acid <=> trans-3-Chloroallyl aldehyde. trans-3-Chloroallyl aldehyde + H2O <=> trans-3-Chloroacrylic acid + 2 H+ (R05237, EC 1.2.1.3). Catalysed by aldehyde dehydrogenase (NAD+): CJU94_00800, CJU94_13770, CJU94_17490, CJU94_22200, CJU94_27445, CJU94_29890, CJU94_31770, CJU94_32020, CJU94_32300.
* trans-3-Chloroallyl aldehyde <=> trans-3-Chloro-2-propene-1-ol. trans-3-Chloro-2-propene-1-ol + NAD+ <=> trans-3-Chloroallyl aldehyde + NADH + H+ (R05233, EC 1.1.1.1). Catalysed by S-(hydroxymethyl)glutathione dehydrogenase / alcohol dehydrogenase: CJU94_08705; alcohol dehydrogenase, propanol-preferring: CJU94_13205, CJU94_13355.
* cis-3-Chloroacrylic acid <=> cis-3-Chloroallyl aldehyde. cis-3-Chloroallyl aldehyde + H2O <=> cis-3-Chloroacrylic acid + 2 H+ (R05238, EC 1.2.1.3). Catalysed by aldehyde dehydrogenase (NAD+): CJU94_00800, CJU94_13770, CJU94_17490, CJU94_22200, CJU94_27445, CJU94_29890, CJU94_31770, CJU94_32020, CJU94_32300.
* cis-3-Chloroallyl aldehyde <=> cis-3-Chloro-2-propene-1-ol. cis-3-Chloro-2-propene-1-ol + NAD+ <=> cis-3-Chloroallyl aldehyde + NADH + H+ (R05234, EC 1.1.1.1). Catalysed by S-(hydroxymethyl)glutathione dehydrogenase / alcohol dehydrogenase: CJU94_08705; alcohol dehydrogenase, propanol-preferring: CJU94_13205, CJU94_13355.
* Chloroacetic acid <=> Chloroacetaldehyde. Chloroacetaldehyde + NAD+ + H2O <=> Chloroacetic acid + NADH + H+ (R05286, EC 1.2.1.3). Catalysed by aldehyde dehydrogenase (NAD+): CJU94_00800, CJU94_13770, CJU94_17490, CJU94_22200, CJU94_27445, CJU94_29890, CJU94_31770, CJU94_32020, CJU94_32300.
* Chloroacetaldehyde <=> 2-Chloroethanol. 2-Chloroethanol + 2 Ferricytochrome c <=> Chloroacetaldehyde + 2 Ferrocytochrome c + 2 H+ (R05285, EC 1.1.2.8). Catalysed by alcohol dehydrogenase (cytochrome c): CJU94_14945, CJU94_31280.
* Chloroacetic acid <=> Glycolate. Chloroacetic acid + H2O <=> Glycolate + Hydrochloric acid (R05287, EC 3.8.1.2, 3.8.1.3). Catalysed by 2-haloacid dehalogenase: CJU94_07365, CJU94_12705, CJU94_27665, CJU94_31920, CJU94_32025, CJU94_36735; haloacetate dehalogenase: CJU94_04355, CJU94_31465.
* Fluorene <=> Fluoren-9-ol. Fluorene + Oxygen + NADH + H+ <=> Fluoren-9-ol + NAD+ + H2O (R05422, EC 1.14.12.12). Catalysed by naphthalene 1,2-dioxygenase ferredoxin component: CJU94_37840, CJU94_38665; naphthalene 1,2-dioxygenase subunit alpha: CJU94_38660; naphthalene 1,2-dioxygenase subunit beta: CJU94_38655; naphthalene 1,2-dioxygenase ferredoxin reductase component: CJU94_38680.
* cis-2-Chloro-4-carboxymethylenebut-2-en-1,4-olide <=> 2-Chloromaleylacetate. cis-2-Chloro-4-carboxymethylenebut-2-en-1,4-olide + H2O <=> 2-Chloromaleylacetate (R05511, EC 3.1.1.45). Catalysed by carboxymethylenebutenolidase: CJU94_04580, CJU94_26675, CJU94_27925, CJU94_29510, CJU94_34125.
* 4-Chlorocatechol <=> 5-Chloro-2-hydroxymuconic semialdehyde. 4-Chlorocatechol + Oxygen <=> 5-Chloro-2-hydroxymuconic semialdehyde (R05406, EC 1.13.11.2). Catalysed by catechol 2,3-dioxygenase: CJU94_37835, CJU94_38100.
* Biuret <=> Urea-1-carboxylate. Biuret + H2O <=> Urea-1-carboxylate + Ammonia (R05563, EC 3.5.1.84). Catalysed by biuret amidohydrolase: CJU94_22325, CJU94_22335.
* D-Arabitol <=> D-Xylulose. D-Arabitol + NAD+ <=> D-Xylulose + NADH + H+ (R05604, EC 1.1.1.11). Catalysed by D-arabinitol 4-dehydrogenase: CJU94_08790.
* D-Galactarate <=> 5-Dehydro-4-deoxy-D-glucarate. D-Galactarate <=> 5-Dehydro-4-deoxy-D-glucarate + H2O (R05608, EC 4.2.1.42). Catalysed by galactarate dehydratase: garD (CJU94_20735).
* Cobalt-precorrin 3 <=> Cobalt-precorrin 4. Cobalt-precorrin 3 + S-Adenosyl-L-methionine <=> Cobalt-precorrin 4 + S-Adenosyl-L-homocysteine (R05809, EC 2.1.1.131). Catalysed by cobalt-precorrin 5A hydrolase / cobalt-factor III methyltransferase / precorrin-3B C17-methyltransferase: cobJ.
* L-Allothreonine <=> Glycine. L-Allothreonine <=> Glycine + Acetaldehyde (R06171, EC 4.1.2.48). Catalysed by threonine aldolase: CJU94_10850, CJU94_32575.
* (R,R)-Tartaric acid <=> 2-Hydroxy-3-oxosuccinate. (R,R)-Tartaric acid + NAD+ <=> 2-Hydroxy-3-oxosuccinate + NADH + H+ (R06180, EC 1.1.1.93). Catalysed by tartrate dehydrogenase/decarboxylase / D-malate dehydrogenase: CJU94_11965, CJU94_31990.
* Anthracene <=> Anthracene-cis-1,2-dihydrodiol. Anthracene + Oxygen + NADH + H+ <=> Anthracene-cis-1,2-dihydrodiol + NAD+ (R07704, EC 1.14.12.12). Catalysed by naphthalene 1,2-dioxygenase ferredoxin component: CJU94_37840, CJU94_38665; naphthalene 1,2-dioxygenase subunit alpha: CJU94_38660; naphthalene 1,2-dioxygenase subunit beta: CJU94_38655; naphthalene 1,2-dioxygenase ferredoxin reductase component: CJU94_38680.
* Anthracene-cis-1,2-dihydrodiol <=> 1,2-Anthracenediol. Anthracene-cis-1,2-dihydrodiol + NAD+ <=> 1,2-Anthracenediol + NADH + H+ (R07705, EC 1.3.1.29). Catalysed by cis-1,2-dihydro-1,2-dihydroxynaphthalene/dibenzothiophene dihydrodiol dehydrogenase: CJU94_38650.
* 2-Fluorobenzoate <=> 2-Fluorocyclohexadiene-cis,cis-1,2-diol-1-carboxylate. 2-Fluorobenzoate + NADH + H+ + Oxygen <=> 2-Fluorocyclohexadiene-cis,cis-1,2-diol-1-carboxylate + NAD+ (R08100, EC 1.14.12.10). Catalysed by benzoate/toluate 1,2-dioxygenase subunit alpha: CJU94_35230, CJU94_37910; benzoate/toluate 1,2-dioxygenase subunit beta: benB; benzoate/toluate 1,2-dioxygenase reductase component: CJU94_35240.
* 3-Fluorobenzoate <=> 5-Fluorocyclohexadiene-cis,cis-1,2-diol-1-carboxylate. 3-Fluorobenzoate + NADH + H+ + Oxygen <=> 5-Fluorocyclohexadiene-cis,cis-1,2-diol-1-carboxylate + NAD+ (R08109, EC 1.14.12.10). Catalysed by benzoate/toluate 1,2-dioxygenase subunit alpha: CJU94_35230, CJU94_37910; benzoate/toluate 1,2-dioxygenase subunit beta: benB; benzoate/toluate 1,2-dioxygenase reductase component: CJU94_35240.
* 5-Fluorocyclohexadiene-cis,cis-1,2-diol-1-carboxylate <=> 4-Fluorocatechol. 5-Fluorocyclohexadiene-cis,cis-1,2-diol-1-carboxylate + NAD+ <=> 4-Fluorocatechol + NADH + CO2 + H+ (R08112, EC 1.3.1.25). Catalysed by dihydroxycyclohexadiene carboxylate dehydrogenase: benD.
* 4-Fluorocatechol <=> 3-Fluoro-cis,cis-muconate. 4-Fluorocatechol + Oxygen <=> 3-Fluoro-cis,cis-muconate (R08115, EC 1.13.11.1). Catalysed by catechol 1,2-dioxygenase: catA.
* 3-Fluoro-cis,cis-muconate <=> 4-Fluoromuconolactone (R08116, EC 5.5.1.1). Catalysed by muconate cycloisomerase: CJU94_14570, CJU94_35215.
* 4-Fluoromuconolactone <=> 2-Maleylacetate. 4-Fluoromuconolactone + H2O <=> 2-Maleylacetate + Hydrofluoric acid (R08121, EC 3.1.1.45). Catalysed by carboxymethylenebutenolidase: CJU94_04580, CJU94_26675, CJU94_27925, CJU94_29510, CJU94_34125.
* 4-Fluorobenzoate <=> 4-Fluorocyclohexadiene-cis,cis-1,2-diol-1-carboxylate. 4-Fluorobenzoate + NADH + H+ + Oxygen <=> 4-Fluorocyclohexadiene-cis,cis-1,2-diol-1-carboxylate + NAD+ (R08110, EC 1.14.12.10). Catalysed by benzoate/toluate 1,2-dioxygenase subunit alpha: CJU94_35230, CJU94_37910; benzoate/toluate 1,2-dioxygenase subunit beta: benB; benzoate/toluate 1,2-dioxygenase reductase component: CJU94_35240.
* 4-Fluorocyclohexadiene-cis,cis-1,2-diol-1-carboxylate <=> 4-Fluorocatechol. 4-Fluorocyclohexadiene-cis,cis-1,2-diol-1-carboxylate + NAD+ <=> 4-Fluorocatechol + NADH + CO2 + H+ (R08113, EC 1.3.1.25). Catalysed by dihydroxycyclohexadiene carboxylate dehydrogenase: benD.
* Ethanol <=> Acetaldehyde. Ethanol + Ubiquinone <=> Acetaldehyde + Ubiquinol (R09479, EC 1.1.5.5). Catalysed by alcohol dehydrogenase (quinone), cytochrome c subunit: CJU94_21100, CJU94_24310.
* FADH2 <=> FAD. FADH2 + NAD+ <=> FAD + NADH + H+ (R09748, EC 1.5.1.36). Catalysed by flavin reductase (NADH): hpaC.
* Reduced riboflavin <=> Riboflavin. Reduced riboflavin + NAD+ <=> Riboflavin + NADH + H+ (R09750, EC 1.5.1.36). Catalysed by flavin reductase (NADH): hpaC.
* 1D-chiro-Inositol <=> 1-Keto-D-chiro-inositol. 1D-chiro-Inositol + NAD+ <=> 1-Keto-D-chiro-inositol + NADH + H+ (R09951, EC 1.1.1.369). Catalysed by myo-inositol 2-dehydrogenase / D-chiro-inositol 1-dehydrogenase: iolG, CJU94_10940.
* scyllo-Inositol <=> 2,4,6/3,5-Pentahydroxycyclohexanone. scyllo-Inositol + NADP+ <=> 2,4,6/3,5-Pentahydroxycyclohexanone + NADPH + H+ (R09954, EC 1.1.1.-). Catalysed by scyllo-inositol 2-dehydrogenase (NADP+): CJU94_16550.
* Linamarin <=> Acetone cyanohydrin. Linamarin + H2O <=> Acetone cyanohydrin + beta-D-Glucose (R10040, EC 3.2.1.21). Catalysed by beta-glucosidase: CJU94_32935.
* Furfural <=> 2-Furoate. Furfural + H2O + Oxygen <=> 2-Furoate + Hydrogen peroxide (R10212). Catalysed by 5-(hydroxymethyl)furfural/furfural oxidase: CJU94_31765, CJU94_33585.
* 2-Furoate <=> 2-Furoyl-CoA. ATP + 2-Furoate + CoA <=> AMP + Diphosphate + 2-Furoyl-CoA (R02986, EC 6.2.1.31). Catalysed by 2-furoate---CoA ligase: CJU94_33595.
* 2-Furoyl-CoA <=> S-(5-Hydroxy-2-furoyl)-CoA. 2-Furoyl-CoA + Acceptor + H2O <=> S-(5-Hydroxy-2-furoyl)-CoA + Reduced acceptor (R02987, EC 1.3.99.8). Catalysed by 2-furoyl-CoA dehydrogenase large subunit: CJU94_33610; 2-furoyl-CoA dehydrogenase FAD binding subunit: CJU94_33605; 2-furoyl-CoA dehydrogenase 2Fe-2S iron sulfur subunit: CJU94_33600.
* 2-Oxoglutaryl-CoA <=> 2-Oxoglutarate. 2-Oxoglutaryl-CoA + H2O <=> 2-Oxoglutarate + CoA (R10210). Catalysed by 2-oxoglutaroyl-CoA hydrolase: CJU94_33590.
* 2-Dehydro-3-deoxy-L-fuconate <=> 2,4-Diketo-3-deoxy-L-fuconate. 2-Dehydro-3-deoxy-L-fuconate + NAD+ <=> 2,4-Diketo-3-deoxy-L-fuconate + NADH + H+ (R10690, EC 1.1.1.434). Catalysed by 2-dehydro-3-deoxy-L-fuconate 4-dehydrogenase: CJU94_28990.
* Propan-2-ol <=> Acetone. Propan-2-ol + NAD+ <=> Acetone + NADH + H+ (R10703, EC 1.1.1.-). Catalysed by alcohol dehydrogenase: CJU94_13275, CJU94_38175.
* L-Rhamnose <=> L-Rhamnono-1,4-lactone. L-Rhamnose + NADP+ <=> L-Rhamnono-1,4-lactone + NADPH + H+ (R10788, EC 1.1.1.377, 1.1.1.378). Catalysed by L-rhamnose 1-dehydrogenase: CJU94_23860.
* L-Allothreonine <=> L-2-Amino-3-oxobutanoic acid. L-Allothreonine + NADP+ <=> L-2-Amino-3-oxobutanoic acid + NADPH + H+ (R10851, EC 1.1.1.381). Catalysed by 3-hydroxy acid dehydrogenase / malonic semialdehyde reductase: CJU94_02425.
* (S)-2-Aminobutanoate <=> 2-Oxobutanoate. (S)-2-Aminobutanoate + 2-Oxoglutarate <=> 2-Oxobutanoate + L-Glutamate (R10991, EC 2.6.1.42). Catalysed by branched-chain amino acid aminotransferase: CJU94_08565.
* (S)-2-Aminobutanoate <=> gamma-L-Glutamyl-L-2-aminobutyrate. ATP + L-Glutamate + (S)-2-Aminobutanoate <=> ADP + Orthophosphate + gamma-L-Glutamyl-L-2-aminobutyrate (R10993, EC 6.3.2.2). Catalysed by glutamate---cysteine ligase: gshA, CJU94_05420.
* gamma-L-Glutamyl-L-2-aminobutyrate <=> Ophthalmate. ATP + gamma-L-Glutamyl-L-2-aminobutyrate + Glycine <=> ADP + Orthophosphate + Ophthalmate (R10994, EC 6.3.2.3). Catalysed by glutathione synthase: CJU94_03925.
* L-Rhamnose <=> L-Rhamnono-1,4-lactone. L-Rhamnose + NAD+ <=> L-Rhamnono-1,4-lactone + NADH + H+ (R10995, EC 1.1.1.378). Catalysed by L-rhamnose 1-dehydrogenase: CJU94_23860.
* Oxamate <=> Oxalate. Oxamate + H2O <=> Oxalate + Ammonia (R11617, EC 3.5.1.126). Catalysed by oxamate amidohydrolase: CJU94_34305.
* H. pylori KDO2-lipid IVA <=> Stearoyl-KDO2-lipid IVA. Octadecanoyl-[acyl-carrier protein] + H. pylori KDO2-lipid IVA <=> Stearoyl-KDO2-lipid IVA + Acyl-carrier protein (R12193, EC 2.3.1.-). Catalysed by Kdo2-lipid IVA lauroyltransferase/acyltransferase: CJU94_04760, CJU94_13855.
* Acyl-[acyl-carrier protein] <=> Acyl phosphate. Acyl-[acyl-carrier protein] + Orthophosphate <=> Acyl phosphate + Acyl-carrier protein (R12240, EC 2.3.1.274). Catalysed by phosphate acyltransferase: CJU94_10375.
* Daidzin <=> Daidzein. Daidzin + H2O <=> Daidzein + beta-D-Glucose (R13051, EC 3.2.1.21). Catalysed by beta-glucosidase: CJU94_32935.
* Acyl-[acyl-carrier protein] + Malonyl-[acyl-carrier protein] <=> 3-Oxoacyl-[acyl-carrier protein] + CO2 + Acyl-carrier protein (R02768, EC 2.3.1.179, 2.3.1.41). Catalysed by 3-oxoacyl-[acyl-carrier-protein] synthase I: CJU94_09690, CJU94_09710; 3-oxoacyl-[acyl-carrier-protein] synthase II: CJU94_09705, fabF.

## Other genes on the map
* CJU94_37345: hypothetical protein [K00404; EC 7.1.1.9]
* CJU94_37340: cytochrome-c oxidase [K00405]
* petA (CJU94_07215): ubiquinol-cytochrome c reductase iron-sulfur subunit [K00411; EC 7.1.1.8]
* CJU94_07220: cytochrome b [K00412]
* CJU94_07225: cytochrome c1 [K00413]
* CJU94_03730: cytochrome bd-I oxidase subunit CydX [K00424; EC 7.1.1.7]
* CJU94_13560: cytochrome bd-I oxidase subunit CydX [K00424; EC 7.1.1.7]
* CJU94_14010: cytochrome bd-I oxidase subunit CydX [K00424; EC 7.1.1.7]
* CJU94_09200: acyl-CoA desaturase [K00507; EC 1.14.19.1]
* CJU94_30035: acyl-CoA desaturase [K00507; EC 1.14.19.1]
* CJU94_05690: F0F1 ATP synthase subunit A [K02108]
* atpB (CJU94_13410): ATP synthase F0 subunit A [K02108]
* CJU94_05700: F0F1 ATP synthase subunit B [K02109]
* CJU94_13420: F0F1 ATP synthase subunit B [K02109]
* CJU94_05695: F0F1 ATP synthase subunit C [K02110]
* atpE (CJU94_13415): ATP synthase F0 subunit C [K02110]
* CJU94_05710: F0F1 ATP synthase subunit alpha [K02111; EC 7.1.2.2, 7.2.2.1]
* CJU94_13425: F0F1 ATP synthase subunit alpha [K02111; EC 7.1.2.2, 7.2.2.1]
* atpD (CJU94_05720): F0F1 ATP synthase subunit beta [K02112; EC 7.1.2.2, 7.2.2.1]
* CJU94_13390: F0F1 ATP synthase subunit beta [K02112; EC 7.1.2.2, 7.2.2.1]
* CJU94_05705: ATP synthase subunit delta [K02113]
* CJU94_05725: ATP synthase epsilon chain 1 [K02114]
* CJU94_13395: F0F1 ATP synthase subunit epsilon [K02114]
* CJU94_05715: F0F1 ATP synthase subunit gamma [K02115]
* CJU94_13430: hypothetical protein [K02115]
* CJU94_03830: cytochrome c oxidase assembly protein [K02258]
* CJU94_03155: cytochrome C oxidase subunit I [K02274; EC 7.1.1.9]
* ctaD (CJU94_03840): cytochrome c oxidase subunit I [K02274; EC 7.1.1.9]
* ctaD (CJU94_34950): cytochrome c oxidase subunit I [K02274; EC 7.1.1.9]
* CJU94_03150: cytochrome C oxidase subunit II [K02275; EC 7.1.1.9]
* coxB (CJU94_03845): cytochrome c oxidase subunit II [K02275; EC 7.1.1.9]
* coxB (CJU94_33415): cytochrome c oxidase subunit II [K02275; EC 7.1.1.9]
* CJU94_34955: cytochrome B [K02275; EC 7.1.1.9]
* CJU94_03820: cytochrome c oxidase subunit 3 [K02276; EC 7.1.1.9]
* CJU94_33405: heme-copper oxidase subunit III [K02276; EC 7.1.1.9]
* CJU94_34940: bb3-type cytochrome oxidase subunit IV [K02276; EC 7.1.1.9]
* CJU94_34945: cytochrome oxidase subunit III [K02276; EC 7.1.1.9]
* CJU94_34935: cytochrome C oxidase subunit IV [K02277; EC 7.1.1.9]
* cyoC (CJU94_21370): cytochrome o ubiquinol oxidase subunit III [K02299]
* cyoD (CJU94_21375): cytochrome o ubiquinol oxidase subunit IV [K02300]
* CJU94_24775: ribose ABC transporter [K02431; EC 5.1.3.29]
* CJU94_37830: ferredoxin [K02639]
* CJU94_38095: ferredoxin [K02639]
* waaC (CJU94_00895): lipopolysaccharide heptosyltransferase I [K02841; EC 2.4.99.23]
* waaC (CJU94_01575): lipopolysaccharide heptosyltransferase I [K02841; EC 2.4.99.23]
* waaF (CJU94_08555): lipopolysaccharide heptosyltransferase II [K02843; EC 2.4.99.24]
* CJU94_07585: cell division protein [K03587; EC 3.4.16.4]
* CJU94_32410: cell division protein [K03587; EC 3.4.16.4]
* mtgA (CJU94_07880): monofunctional biosynthetic peptidoglycan transglycosylase [K03814; EC 2.4.99.28]
* CJU94_17515: FAD-dependent oxidoreductase [K03885; EC 1.6.5.9]
* CJU94_29505: FAD-dependent oxidoreductase [K03885; EC 1.6.5.9]
* CJU94_06920: penicillin-binding protein [K05366; EC 2.4.99.28, 3.4.16.4]
* CJU94_13850: penicillin-binding protein [K05366; EC 2.4.99.28, 3.4.16.4]
* CJU94_14975: penicillin-binding protein [K05366; EC 2.4.99.28, 3.4.16.4]
* mrdA (CJU94_04900): penicillin-binding protein 2 [K05515; EC 3.4.16.4]
* CJU94_04070: peptidase [K07258; EC 3.4.16.4]
* dacB (CJU94_08625): D-alanyl-D-alanine carboxypeptidase/D-alanyl-D-alanine-endopeptidase [K07259; EC 3.4.16.4, 3.4.21.-]
* CJU94_01350: cytochrome C [K08738]
* CJU94_04490: cytochrome C [K08738]
* CJU94_13195: cytochrome C [K08738]
* CJU94_26900: ornithine monooxygenase [K10531; EC 1.14.13.195, 1.14.13.196]
* ctaD (CJU94_33410): cytochrome c oxidase subunit I [K15408; EC 7.1.1.9]
* CJU94_31260: calcium incorporation protein MxaA [K16256]
* CJU94_31265: MxaC protein [K16257]
* CJU94_31270: MxaK protein [K16258]
* CJU94_31275: MxaL protein [K16259]

## Modules complete in this genome
* Valine/isoleucine biosynthesis, pyruvate => valine / 2-oxobutanoate => isoleucine (M00019)
* Serine biosynthesis, glycerate-3P => serine (M00020)
* Cysteine biosynthesis, serine => cysteine (M00021)
* Shikimate pathway, phosphoenolpyruvate + erythrose-4P => chorismate (M00022)
* Tryptophan biosynthesis, chorismate => tryptophan (M00023)
* Phenylalanine biosynthesis, chorismate => phenylpyruvate => phenylalanine (M00024)
* Tyrosine biosynthesis, chorismate => HPP => tyrosine (M00025)
* Tetrahydrofolate biosynthesis, GTP => THF (M00126)
* Histidine biosynthesis, PRPP => histidine (M00026)
* Ornithine biosynthesis, glutamate => ornithine (M00028)
* Pyrimidine degradation, uracil => beta-alanine, thymine => 3-aminoisobutanoate (M00046)
* De novo purine biosynthesis, PRPP + glutamine => IMP (M00048)
* Adenine ribonucleotide biosynthesis, IMP => ADP,ATP (M00049)
* Guanine ribonucleotide biosynthesis, IMP => GDP,GTP (M00050)
* Pyrimidine ribonucleotide biosynthesis, UMP => UDP/UTP,CDP/CTP (M00052)
* Deoxyribonucleotide biosynthesis, ADP/GDP/CDP/UDP => dATP/dGTP/dCTP/dUTP (M00053)
* beta-Oxidation, acyl-CoA synthesis (M00086)
* CMP-KDO biosynthesis, ribulose-5P => CMP-KDO (M00063)
* ADP-LDmanHep biosynthesis, sedoheptulose-7P => ADP-LDmanHep (M00064)
* Cytochrome bd ubiquinol oxidase (M00153)
* Tyrosine degradation, tyrosine => homogentisate (M00044)
* Histidine degradation, histidine => N-formiminoglutamate => glutamate (M00045)
* NADH:quinone oxidoreductase, prokaryotes (M00144)
* Succinate dehydrogenase, prokaryotes (M00149)
* Citrate cycle, first carbon oxidation, oxaloacetate => 2-oxoglutarate (M00010)
* Citrate cycle, second carbon oxidation, 2-oxoglutarate => oxaloacetate (M00011)
* Glyoxylate cycle (M00012)
* Glycolysis, core module involving three-carbon compounds (M00002)
* Gluconeogenesis, oxaloacetate => fructose-6P (M00003)
* Pentose phosphate pathway (Pentose phosphate cycle) (M00004)
* PRPP biosynthesis, ribose-5P => PRPP (M00005)
* Pentose phosphate pathway, oxidative phase, glucose-6P => ribulose-5P (M00006)
* Glycolysis (Embden-Meyerhof pathway), glucose => pyruvate (M00001)
* NAD biosynthesis, aspartate => quinolinate => NAD (M00115)
* Ubiquinone biosynthesis, prokaryotes, chorismate (+ polyprenyl-PP) => ubiquinol (M00117)
* Glutathione biosynthesis, glutamate => glutathione (M00118)
* Pantothenate biosynthesis, valine/L-aspartate => pantothenate (M00119)
* Pentose phosphate pathway, non-oxidative phase, fructose-6P => ribose-5P (M00007)
* Entner-Doudoroff pathway, glucose-6P => glyceraldehyde-3P + pyruvate (M00008)
* Citrate cycle (TCA cycle, Krebs cycle) (M00009)
* Proline biosynthesis, glutamate => proline (M00015)
* Lysine biosynthesis, succinyl-DAP pathway, aspartate => lysine (M00016)
* Threonine biosynthesis, aspartate => homoserine => threonine (M00018)
* Coenzyme A biosynthesis, pantothenate => CoA (M00120)
* Heme biosynthesis, plants and bacteria, glutamate => heme (M00121)
* Cobalamin biosynthesis, cobyrinate a,c-diamide => cobalamin (M00122)
* Biotin biosynthesis, pimeloyl-ACP/CoA => biotin (M00123)
* Assimilatory sulfate reduction, sulfate => H2S (M00176)
* Homoprotocatechuate degradation, homoprotocatechuate => 2-oxohept-3-enedioate (M00533)
* Naphthalene degradation, naphthalene => salicylate (M00534)
* Benzoate degradation, cyclohexanecarboxylic acid =>pimeloyl-CoA (M00540)
* Trans-cinnamate degradation, trans-cinnamate => acetyl-CoA (M00545)
* Purine degradation, xanthine => urea (M00546)
* Cytochrome bc1 complex respiratory unit (M00151)
* Cytochrome c oxidase, prokaryotes (M00155)
* Benzene degradation, benzene => catechol (M00548)
* UDP-Glc biosynthesis, Glc => UDP-Glc (M00549)
* Galactonate degradation, De Ley-Doudoroff pathway, galactonate => glycerate-3P (M00552)
* Betaine biosynthesis, choline => betaine (M00555)
* Glycine cleavage system (M00621)
* Cytochrome o ubiquinol oxidase (M00417)
* Benzoate degradation, benzoate => catechol / methylbenzoate => methylcatechol (M00551)
* Trehalose biosynthesis, D-glucose-1P => trehalose (M00565)
* Catechol ortho-cleavage, catechol => 3-oxoadipate (M00568)
* Isoleucine biosynthesis, threonine => 2-oxobutanoate => isoleucine (M00570)
* Catechol meta-cleavage, catechol => acetyl-CoA / 4-methylcatechol => propanoyl-CoA (M00569)
* F-type ATPase, prokaryotes and chloroplasts (M00157)
* Phosphate acetyltransferase-acetate kinase pathway, acetyl-CoA => acetate (M00579)
* Leucine biosynthesis, 2-oxoisovalerate => 2-oxoisocaproate (M00432)
* Fatty acid biosynthesis, initiation (M00082)
* Fatty acid biosynthesis, elongation (M00083)
* CAM (Crassulacean acid metabolism), dark (M00168)
* Pyruvate oxidation, pyruvate => acetyl-CoA (M00307)
* beta-Oxidation (M00087)
* Phosphatidylethanolamine (PE) biosynthesis, PA => PS => PE (M00093)
* Salicylate degradation, salicylate => gentisate (M00638)
* Reductive pentose phosphate cycle (Calvin cycle) (M00165)
* Nitrogen fixation, nitrogen => ammonia (M00175)
* Arginine biosynthesis, ornithine => arginine (M00844)
* dTDP-L-Rha biosynthesis, Glc-1P => dTDP-L-Rha (M00793)
* Glycogen biosynthesis, glucose-1P => glycogen/starch (M00854)
* Arginine succinyltransferase pathway, arginine => glutamate (M00879)
* Lipoic acid biosynthesis, plants and bacteria, octanoyl-ACP => dihydrolipoyl-E2/H (M00881)
* Molybdenum cofactor biosynthesis, GTP => molybdenum cofactor (M00880)
* Pyrimidine deoxyribonucleotide biosynthesis, UDP => dTTP (M00938)
* Betaine degradation, bacteria, betaine => pyruvate (M00975)
* Hydroxyproline degradation, trans-4-hydroxy-L-proline => 2-oxoglutarate (M00948)
* Proline degradation, proline => glutamate (M00970)
* Guanine ribonucleotide degradation, GMP => Urate (M00959)
* UDP-GlcNAc biosynthesis, prokaryotes, Fru-6P => UDP-GlcNAc (M00909)
* Adenine ribonucleotide degradation, AMP => Urate (M00958)
* UDP-MurNAc biosynthesis, Fru-6P => UDP-MurNAc (M00995)
* GDP-L-Fuc biosynthesis, GDP-Man => GDP-L-Fuc (M01016)
* UDP-GalNAcA biosynthesis, UDP-GlcNAc => UDP-GalNAcA (M01036)
* PreQ1 biosynthesis, GTP => 7-Aminomethyl-7-deazaguanine (M00988)
* GDP-D-Rha4N biosynthesis, Fru-6P => GDP-D-Rha4N (M01006)
* UDP-ManNAcA biosynthesis, UDP-GlcNAc => UDP-ManNAcA (M01014)
* UDP-MurNAc biosynthesis, anhMurNAc => UDP-MurNAc (M00996)
* Methylcitrate cycle (M00982)
* GDP-Man biosynthesis, Fru-6P => GDP-Man (M01000)
* GDP-6-deoxy-Tal biosynthesis, GDP-Man => GDP-6-deoxy-Tal (M01019)

## Related pathways
* Glycolysis / Gluconeogenesis; Citrate cycle (TCA cycle); Pentose phosphate pathway; Pentose and glucuronate interconversions; Fructose and mannose metabolism; Galactose metabolism; Ascorbate and aldarate metabolism; Fatty acid biosynthesis; Fatty acid degradation; Steroid biosynthesis; Ubiquinone and other terpenoid-quinone biosynthesis; Oxidative phosphorylation; Arginine biosynthesis; Purine metabolism; Pyrimidine metabolism; Alanine, aspartate and glutamate metabolism; Glycine, serine and threonine metabolism; Monobactam biosynthesis; Cysteine and methionine metabolism; Valine, leucine and isoleucine degradation; Valine, leucine and isoleucine biosynthesis; Lysine biosynthesis; Lysine degradation; Arginine and proline metabolism; Carbapenem biosynthesis; Histidine metabolism; Tyrosine metabolism; Phenylalanine metabolism; Chlorocyclohexane and chlorobenzene degradation; Benzoate degradation; Fluorobenzoate degradation; Furfural degradation; Tryptophan metabolism; Phenylalanine, tyrosine and tryptophan biosynthesis; Novobiocin biosynthesis; beta-Alanine metabolism; Taurine and hypotaurine metabolism; Phosphonate and phosphinate metabolism; Selenocompound metabolism; Cyanoamino acid metabolism; D-Amino acid metabolism; Glutathione metabolism; Starch and sucrose metabolism; Amino sugar and nucleotide sugar metabolism; Streptomycin biosynthesis; Polyketide sugar unit biosynthesis; Acarbose and validamycin biosynthesis; Lipopolysaccharide biosynthesis; O-Antigen nucleotide sugar biosynthesis; Exopolysaccharide biosynthesis; Peptidoglycan biosynthesis; Teichoic acid biosynthesis; Glycerolipid metabolism; Inositol phosphate metabolism; Glycerophospholipid metabolism; alpha-Linolenic acid metabolism; Pyruvate metabolism; Dioxin degradation; Xylene degradation; Toluene degradation; Polycyclic aromatic hydrocarbon degradation; Chloroalkane and chloroalkene degradation; Naphthalene degradation; Aminobenzoate degradation; Glyoxylate and dicarboxylate metabolism; Nitrotoluene degradation; Propanoate metabolism; Ethylbenzene degradation; Styrene degradation; Butanoate metabolism; C5-Branched dibasic acid metabolism; One carbon pool by folate; Methane metabolism; Carbon fixation by Calvin cycle; Other carbon fixation pathways; Thiamine metabolism; Riboflavin metabolism; Vitamin B6 metabolism; Nicotinate and nicotinamide metabolism; Pantothenate and CoA biosynthesis; Biotin metabolism; Lipoic acid metabolism; Folate biosynthesis; Atrazine degradation; Porphyrin metabolism; Terpenoid backbone biosynthesis; Limonene degradation; Carotenoid biosynthesis; Pinene, camphor and geraniol degradation; Sesquiterpenoid and triterpenoid biosynthesis; Nitrogen metabolism; Sulfur metabolism; Caprolactam degradation; Degradation of flavonoids; Biosynthesis of various alkaloids; Biosynthesis of various antibiotics; Biosynthesis of various plant secondary metabolites; Biosynthesis of unsaturated fatty acids; Biosynthesis of enediyne antibiotics
